Peptidoglycan Metabolism in Thermotoga maritima MSB8
Subsystem of Thermotoga_maritima_MSB8_GCF_000008545.1 (wupeng1998/PEAR), a genome-scale metabolic model of Thermotoga maritima MSB8. It holds 6 reactions and 5 genes.
The model file names no subsystems; reactions are grouped by the subsystem or pathway that their identifiers have in BiGG, VMH, KEGG or MetaCyc, so a group may be only a fragment of its pathway.

- UDP-N-acetylmuramoyl-L-alanyl-D-glutamyl-L-lysyl-D-alanyl-D-alanine + Undecaprenyl phosphate → Undecaprenyl-diphospho-N-acetylmuramoyl-L-alanyl-D-glutamyl-L-lysyl-D-alanyl-D-alanine + UMP in the cytosol. Phospho N acetylmuramoyl pentapeptide transferase alpha glutamate (EC 2.7.8.13), encoded by WP_004082932.1.
- ATP + L-Lysine + UDP-N-acetylmuramoyl-L-alanyl-D-glutamate → ADP + H+ + Phosphate + UDP-N-acetylmuramoyl-L-alanyl-gamma-D-glutamyl-L-lysine in the cytosol. UDP-N-acetylmuramoyl-L-alanyl-D-glutamyl-L-lysine synthetase (gamma-glutamate) (EC 6.3.2.7), encoded by WP_004082936.1.
- D-Alanyl-D-alanine + ATP + UDP-N-acetylmuramoyl-L-alanyl-gamma-D-glutamyl-L-lysine → ADP + Phosphate + UDP-N-acetylmuramoyl-L-alanyl-gamma-D-glutamyl-L-lysyl-D-alanyl-D-alanine in the cytosol. UDP-N-acetylmuramoyl-L-alanyl-D-glutamyl-L-lysyl-D-alanyl-D-alanine synthetase (gamma-glutamate) (EC 6.3.2.10), encoded by WP_004082934.1.
- ATP + Ammonium + Undecaprenyl-diphospho-N-acetylmuramoyl-(N-acetylglucosamine)-L-alanyl-D-glutamyl-L-lysyl-D-alanyl-D-alanine → ADP + H+ + Phosphate + Undecaprenyl-diphospho-N-acetylmuramoyl-(N-acetylglucosamine)-L-alanyl-D-glutaminyl-L-lysyl-D-alanyl-D-alanine in the cytosol. GLNSP1 (EC 6.3.1.2), encoded by WP_004080619.1.
- Undecaprenyl-diphospho-N-acetylmuramoyl-L-alanyl-gamma-D-glutamyl-L-lysyl-D-alanyl-D-alanine + UDP-N-acetyl-D-glucosamine → H+ + Undecaprenyl-diphospho-N-acetylmuramoyl-(N-acetylglucosamine)-L-alanyl-gamma-D-glutamyl-L-lysyl-D-alanyl-D-alanine + UDP in the cytosol. UDP-N-acetylglucosamine-N-acetylmuramyl-(pentapeptide)pyrophosphoryl-undecaprenol N-acetylglucosamine transferase (EC 2.4.1.227), encoded by WP_004082926.1.
- ATP + Ammonium + Undecaprenyl-diphospho-N-acetylmuramoyl-(N-acetylglucosamine)-L-alanyl-gamma-D-glutamyl-L-lysyl-D-alanyl-D-alanine → ADP + H+ + Phosphate + Undecaprenyl-diphospho-N-acetylmuramoyl-(N-acetylglucosamine)-L-alanyl-D-isoglutaminyl-L-lysyl-D-alanyl-D-alanine in the cytosol. Glutamine synthetase (uaaGgla) (EC 6.3.1.2, 6.3.5.-), encoded by WP_004080619.1.